Sucrose Metabolism in an organism or community that the file does not name
Subsystem of Clostridium beijerincki beijerinckii NCIMB 8052 SEED model (ModelSEED/ProjectNotebooks), a genome-scale metabolic model of an organism or community that the file does not name. It holds 4 reactions and 5 genes.

1. ATP:D-glucose 6-phosphotransferase, EC 2.7.1.1
   ATP + beta-D-Glucose ⇌ ADP + beta-D-Glucose 6-phosphate  (cytosol)
   Genes: peg.4811

2. ATP:alpha-D-glucose-1-phosphate adenyltransferase, EC 2.7.7.27
   ATP + Glucose-1-phosphate ⇌ PPi + ADPglucose  (cytosol)
   Genes: peg.4820 and peg.4821

3. UTP:alpha-D-glucose-1-phosphate uridylyltransferase, EC 2.7.7.9
   UTP + Glucose-1-phosphate ⇌ PPi + UDP-glucose  (cytosol)
   Genes: (peg.1709) or (peg.4536)

4. ATP:D-glucose 6-phosphotransferase, EC 2.7.1.1
   ATP + D-Glucose ⇌ ADP + D-glucose-6-phosphate  (cytosol)
   Genes: peg.4811

Genes: peg.4811, peg.4820, peg.4821, peg.1709, peg.4536